One subsystem of 352 (emmaatlls/git_repository_emma), a genome-scale metabolic model of an organism or community that the file does not name: 3 reactions and 2 genes.
The model file names no subsystems; reactions are grouped by the subsystem or pathway that their identifiers have in BiGG, VMH, KEGG or MetaCyc, so a group may be only a fragment of its pathway.

1. Branched-chain-amino-acid transaminase
   (S)-3-Methyl-2-oxopentanoate + L-Glutamate <=> 2-Oxoglutarate + L-Isoleucine  (cytosol)
   Genes: HDIOOA_02874

2. D-alanine transaminase, EC 2.6.1.21
   2-Oxoglutarate + D-Alanine <=> D-Glutamate + Pyruvate  (cytosol)
   Genes: HDIOOA_02754
   Rhea 15869, 15870; KEGG R01148; MetaNetX MNXR95696

3. OIVD2E
   (S)-3-Methyl-2-oxopentanoate + CoA + 4 H+ + NAD+ => CO2 + 2-methylbutanoyl-CoA + NADH  (cytosol)

Subsystem: Stickland Reaction